One subsystem of 1095685.4 (emmamglass/PATHGENN), a genome-scale metabolic model of Neisseria meningitidis M7124: 19 reactions and 23 genes.
The model file names no subsystems; reactions are grouped by the subsystem or pathway that their identifiers have in BiGG, VMH, KEGG or MetaCyc, so a group may be only a fragment of its pathway.
The model names genes by KEGG entries, such as nmi:NMO_1595. These are probably homologs, not this organism's own genes.

- Pretyrosine + H+ → CO2 + L-Phenylalanine + H2O in the cytosol. L-Arogenate hydro-lyase (decarboxylating) (EC 4.2.1.51, 4.2.1.91), encoded by nmi:NMO_1595 or dho:Dia5BBH33_14200 or bbay:A4V04_08065.
- Phosphoenolpyruvate + D-Erythrose4-phosphate + H2O → DAHP + Phosphate in the cytosol. Dahpsyn-Rxn.N (EC 2.5.1.54, 4.1.2.15), encoded by nmp:NMBB_0340.
- DAHP → 5-Dehydroquinate + Phosphate in the cytosol. 3-Dehydroquinate-Synthase-Rxn.D (EC 4.2.3.4), encoded by nme:NMB1814.
- 5-Dehydroquinate ⇌ H2O + 3-Dehydroshikimate in the cytosol. 3-DEHYDROQUINATE-DEHYDRATASE-RXN (EC 4.2.1.10), encoded by nmc:NMC1383.
- Shikimate + NADP ⇌ 3-Dehydroshikimate + NADPH + H+ in the cytosol. Shikimate 5-Dehydrogenase (EC 1.1.1.25, 1.1.1.282), encoded by ptp:RCA23_c30470 or nmc:NMC1810.
- ATP + Shikimate ⇌ 3-phosphoshikimate + ADP + H+ in the cytosol. ATP:shikimate 3-phosphotransferase (EC 2.7.1.71), encoded by nmd:NMBG2136_0406.
- Phosphoenolpyruvate + 3-phosphoshikimate → Phosphate + 5-O--1-Carboxyvinyl-3-phosphoshikimate in the cytosol. 3-Phosphoshikimate 1-Carboxyvinyltransferase (EC 2.5.1.19), encoded by ncz:NCTC10294_00499 or nmd:NMBG2136_1322.
- 5-O--1-Carboxyvinyl-3-phosphoshikimate → Phosphate + Chorismate in the cytosol. Chorismate Synthase (EC 4.2.3.5), encoded by nmc:NMC1598.
- Chorismate → Prephenate in the cytosol. Chorismate Mutase (EC 5.4.99.5), encoded by nmi:NMO_1595.
- Prephenate + H+ → Phenylpyruvate + H2O + CO2 in the cytosol. Prephenate Dehydratase (EC 4.2.1.51, 4.2.1.91), encoded by nmi:NMO_1595 or dho:Dia5BBH33_14200 or bbay:A4V04_08065.
- NAD + Prephenate → NADH + CO2 + p-hydroxyphenylpyruvate in the cytosol. Prephenate Dehydrogenase (EC 1.3.1.12), encoded by nmp:NMBB_0484.
- Oxaloacetate + Pretyrosine ⇌ L-Aspartate + Prephenate in the cytosol. L-arogenate:2-oxoglutarate aminotransferase (EC 2.6.1.57, 2.6.1.78), encoded by nmd:NMBG2136_1554.
- L-Glutamine + Chorismate → Pyruvate + L-Glutamate + H+ + Anthranilate in the cytosol. ANS (EC 4.1.3.27), encoded by nmc:NMC0947 or nmd:NMBG2136_1001.
- Anthranilate + PRPP → N-5-phosphoribosyl-anthranilate + PPi + H+ in the cytosol. ANPRT (EC 2.4.2.18), encoded by aat:D11S_1373 or nme:NMB0967 or daa:AKL17_1428.
- N-5-phosphoribosyl-anthranilate ⇌ 1-(2-carboxyphenylamino)-1-deoxyribulose 5-phosphate in the cytosol. Pra Isomerase (EC 5.3.1.24), encoded by nmd:NMBG2136_0636.
- H+ + 1-(2-carboxyphenylamino)-1-deoxyribulose 5-phosphate → Indoleglycerol phosphate + H2O + CO2 in the cytosol. 1-(2-Carboxyphenylamino)-1-deoxy-D-ribulose-5-phosphate (EC 4.1.1.48), encoded by nmc:NMC0270.
- Indoleglycerol phosphate ⇌ indol + Glyceraldehyde3-phosphate in the cytosol. (1S,2R)-1-C-(Indol-3-Yl)Glycerol 3-Phosphate D-Glyceraldehyde-3-Phosphate-Lyase (EC 4.1.2.8, 4.2.1.20), encoded by nmm:NMBM01240149_1415 or nmq:NMBM04240196_1467.
- L-Serine + indol → L-Tryptophan + H2O in the cytosol. L-Serine hydro-lyase (adding indoleglycerol-phosphate) (EC 4.2.1.122, 4.2.1.20), encoded by nmm:NMBM01240149_1415 or nmq:NMBM04240196_1467.
- NH3 + Chorismate → H2O + Pyruvate + H+ + Anthranilate in the cytosol. Chorismate Pyruvate-Lyase (Amino-Accepting; Anthranilate-Forming) (EC 4.1.3.27), encoded by nmc:NMC0947 or nmd:NMBG2136_1001.

Subsystem: Phenylalanine, tyrosine and tryptophan biosynthesis